A KEGG organism pathway
Organism: Lactobacillus kefiranofaciens subsp. kefiranofaciens (Prokaryotes > Bacteria > Bacilli > Lactobacillus)
Derived from the reference map by orthology, which does not show that the pathway is active here.

[Reaction sequence 1]
1) D-Fructose 6-phosphate => D-Glucosamine 6-phosphate. L-Glutamine + D-Fructose 6-phosphate <=> L-Glutamate + D-Glucosamine 6-phosphate (R00768, EC 2.6.1.16). Catalysed by glutamine---fructose-6-phosphate transaminase (isomerizing): WANG_1196.
2) D-Glucosamine 6-phosphate => alpha-D-Glucosamine 1-phosphate. alpha-D-Glucosamine 1-phosphate <=> D-Glucosamine 6-phosphate (R02060, EC 5.4.2.10). Catalysed by phosphoglucosamine mutase: glmM (WANG_0939).
3) alpha-D-Glucosamine 1-phosphate => N-Acetyl-alpha-D-glucosamine 1-phosphate. Acetyl-CoA + alpha-D-Glucosamine 1-phosphate <=> CoA + N-Acetyl-alpha-D-glucosamine 1-phosphate (R05332, EC 2.3.1.157). Catalysed by bifunctional UDP-N-acetylglucosamine pyrophosphorylase / glucosamine-1-phosphate N-acetyltransferase: glmU (WANG_1843).
4) N-Acetyl-alpha-D-glucosamine 1-phosphate => UDP-N-acetyl-alpha-D-glucosamine. UTP + N-Acetyl-alpha-D-glucosamine 1-phosphate <=> Diphosphate + UDP-N-acetyl-alpha-D-glucosamine (R00416, EC 2.7.7.23). Catalysed by bifunctional UDP-N-acetylglucosamine pyrophosphorylase / glucosamine-1-phosphate N-acetyltransferase: glmU.
5) UDP-N-acetyl-alpha-D-glucosamine => UDP-N-acetyl-3-(1-carboxyvinyl)-D-glucosamine. Phosphoenolpyruvate + UDP-N-acetyl-alpha-D-glucosamine <=> UDP-N-acetyl-3-(1-carboxyvinyl)-D-glucosamine + Orthophosphate (R00660, EC 2.5.1.7). Catalysed by UDP-N-acetylglucosamine 1-carboxyvinyltransferase: murA (WANG_1856).
6) UDP-N-acetyl-3-(1-carboxyvinyl)-D-glucosamine => UDP-N-acetylmuramate. UDP-N-acetylmuramate + NAD+ <=> UDP-N-acetyl-3-(1-carboxyvinyl)-D-glucosamine + NADH + H+ (R03191, EC 1.3.1.98). Catalysed by UDP-N-acetylmuramate dehydrogenase: murB (WANG_0945). Alternatively: UDP-N-acetylmuramate + NADP+ <=> UDP-N-acetyl-3-(1-carboxyvinyl)-D-glucosamine + NADPH + H+ (R03192, EC 1.3.1.98). Catalysed by UDP-N-acetylmuramate dehydrogenase: murB.

[Reaction sequence 2]
1) alpha-D-Galactose => alpha-D-Galactose 1-phosphate. ATP + alpha-D-Galactose <=> ADP + alpha-D-Galactose 1-phosphate (R01092, EC 2.7.1.6). Catalysed by galactokinase: WANG_0297.
2) alpha-D-Galactose 1-phosphate => UDP-alpha-D-galactose. UDP-glucose + alpha-D-Galactose 1-phosphate <=> D-Glucose 1-phosphate + UDP-alpha-D-galactose (R00955, EC 2.7.7.12). Catalysed by UDPglucose--hexose-1-phosphate uridylyltransferase: WANG_0298.

[Reaction sequence 3 (genes listed for only part of it)]
1) alpha-D-Glucose => alpha-D-Glucose 6-phosphate. Reaction R01786 or R02189. No gene is listed for this step.
2) alpha-D-Glucose 6-phosphate => D-Glucose 1-phosphate. D-Glucose 1-phosphate <=> alpha-D-Glucose 6-phosphate (R00959, EC 5.4.2.2). Catalysed by phosphoglucomutase: pgm2 (WANG_0963).
3) D-Glucose 1-phosphate => UDP-glucose. UTP + D-Glucose 1-phosphate <=> Diphosphate + UDP-glucose (R00289, EC 2.7.7.9). Catalysed by UTP--glucose-1-phosphate uridylyltransferase: WANG_1022.

[Further reactions]
D-Fructose 6-phosphate <=> D-Mannose 6-phosphate. D-Mannose 6-phosphate <=> D-Fructose 6-phosphate (R00772, EC 5.3.1.8). Catalysed by mannose-6-phosphate isomerase: WANG_0919.
UDP-N-acetyl-alpha-D-glucosamine <=> UDP-N-acetyl-D-mannosamine (R00420, EC 5.1.3.14). Catalysed by UDP-N-acetylglucosamine 2-epimerase (non-hydrolysing): WANG_1027.
UDP-glucose <=> UDP-alpha-D-galactose (R00291, EC 5.1.3.2). Catalysed by UDP-glucose 4-epimerase: WANG_0291.
D-Glucose 1-phosphate => ADP-glucose. ATP + D-Glucose 1-phosphate <=> Diphosphate + ADP-glucose (R00948, EC 2.7.7.27). Catalysed by glucose-1-phosphate adenylyltransferase: WANG_0967, glgC (WANG_0968).
alpha-D-Glucose 6-phosphate <=> D-Fructose 6-phosphate (R13199, EC 5.3.1.9). Catalysed by glucose-6-phosphate isomerase: pgi (WANG_0913).
D-Fructose => D-Fructose 6-phosphate. ATP + D-Fructose <=> ADP + D-Fructose 6-phosphate (R00760, EC 2.7.1.4). Catalysed by fructokinase: WANG_1454.

The pathway described above: Biosynthesis of nucleotide sugars - Lactobacillus kefiranofaciens subsp. kefiranofaciens
KEGG pathway lke01250
Class: Pathway map

[Modules complete in this genome]
UDP-Gal biosynthesis, Gal => UDP-Gal (M00554)
UDP-GlcNAc biosynthesis, prokaryotes, Fru-6P => UDP-GlcNAc (M00909)
UDP-MurNAc biosynthesis, Fru-6P => UDP-MurNAc (M00995)
